CoA synthesis in Ruminococcus nov ERR2230055
Subsystem of AGORA2 Ruminococcus nov ERR2230055, a genome-scale metabolic model of Ruminococcus nov ERR2230055, version 2.01. It holds 7 reactions and 6 genes.

1. acyl-carrier protein synthase (ACPS1), EC 2.7.8.7
   apoprotein + CoA -> acyl carrier protein + H+ + adenosine 3,5-bismonophosphate(4-)  (cytosol)

2. 2 dehydropantoate 2 reductase (DPRr), EC 1.1.1.169
   2-Dehydropantoate + H+ + NADPH <-> NADP+ + (R)-Pantoate  (cytosol)
   Genes: ERR2230055.contigs.RAST.CDS.1056 or ERR2230055.contigs.RAST.CDS.785

3. Pantothenate Kinase (PNTK), EC 2.7.1.33
   ATP + (R)-Pantothenate -> D-4-Phosphopantothenate + ADP + H+  (cytosol)
   Genes: ERR2230055.contigs.RAST.CDS.2525 or ERR2230055.contigs.RAST.CDS.3264

4. Phosphopantothenate-Cysteine Ligase (PPNCL3), EC 6.3.2.-, 6.3.2.5
   D-4-Phosphopantothenate + ATP + L-cysteine -> N-((R)-4-Phosphopantothenoyl)-L-cysteine + AMP + H+ + Diphosphate  (cytosol)

5. Phosphopantothenoylcysteine Decarboxylase (PPCDC), EC 4.1.1.36
   N-((R)-4-Phosphopantothenoyl)-L-cysteine + H+ -> CO2 + Pantetheine 4-phosphate  (cytosol)

6. Phosphopantetheine Adenylyltransferase (Ec 2.7.7.3) (PTPAT)
   ATP + H+ + Pantetheine 4-phosphate -> Dephospho-CoA + Diphosphate  (cytosol)
   Genes: ERR2230055.contigs.RAST.CDS.2553

7. Dephospho Coenzyme A Kinase (DPCOAK), EC 2.7.1.24
   ATP + Dephospho-CoA -> ADP + CoA + H+  (cytosol)
   Genes: ERR2230055.contigs.RAST.CDS.1958

Genes: ERR2230055.contigs.RAST.CDS.1958, ERR2230055.contigs.RAST.CDS.1056, ERR2230055.contigs.RAST.CDS.785, ERR2230055.contigs.RAST.CDS.2525, ERR2230055.contigs.RAST.CDS.3264, ERR2230055.contigs.RAST.CDS.2553